iAPECO1_1312 (pascalaldo/bigg_models_data): Alternate Carbon source
Organism: an organism or community that the file does not name
3 reactions and 5 genes.

reaction | equation | compartment | EC | gene rule | PMID
D Galactosamine transport via PEPPyr periplasm | Phosphoenolpyruvate [cytosol] + D Galactosamine [periplasm] => D Galactosamine 6 phosphate [cytosol] + Pyruvate [cytosol] | several | - | APECO1_3293 and APECO1_3289 and APECO1_3288 and APECO1_3287 | -
N Acetyl D Galactosamine 6 phosphate isomerase | H2O + D Galactosamine 6 phosphate => Ammonium + D Tagatose 6 phosphate | cytosol | 3.5.99, 5.3.1.- | APECO1_3286 | -
D Galactosamine 6 phosphate isomerase | H2O + N Acetyl D galactosamine 6 phosphate => Ammonium + D Galactosamine 6 phosphate | cytosol | - | APECO1_3286 | -

Genes: APECO1_3286, APECO1_3293, APECO1_3289, APECO1_3288, APECO1_3287